Cardiolipin Biosynthesis CL(12:0/15:1(11Z)/20:1(11Z)/25:1(11Z)) (PW007029)

Organism: Saccharomyces cerevisiae S288C
Source: YMDB

Reactions of these enzymes among the pathway's metabolites:
1. PA(12:0/15:1(11Z)) + Hydrogen Ion + Cytidine triphosphate => Pyrophosphate + CDP-DG(12:0/15:1(11Z)); enzyme: Phosphatidate cytidylyltransferase (CDS1), Phosphatidate cytidylyltransferase, mitochondrial (TAM41)
2. CDP-DG(12:0/15:1(11Z)) + Glycerol 3-phosphate => PGP(16:0/16:0) + Hydrogen Ion + Cytidine monophosphate; enzyme: CDP-diacylglycerol--glycerol-3-phosphate 3-phosphatidyltransferase (PGS1)
3. PGP(16:0/16:0) + water => phosphate + PG(16:0/16:0); enzyme: Phosphatidylglycerophosphatase GEP4, mitochondrial (GEP4)
4. PG(16:0/16:0) + CDP-DG(20:1(11Z)/25:1(11Z)) => Cytidine monophosphate + Hydrogen Ion + CL(12:0/15:1(11Z)/20:1(11Z)/25:1(11Z)); enzyme: Cardiolipin synthase (CRD1)
5. CL(12:0/15:1(11Z)/20:1(11Z)/25:1(11Z)) => 1-MLCL(0:0/16:0/16:0/16:0); enzyme: Cld1p (N1P9W4)
6. 2-MLCL(16:0/16:0/16:0/0:0) => CL(12:0/15:1(11Z)/20:1(11Z)/25:1(11Z)); enzyme: Taz1p (N1NWI7)

Proteins:
Probable 1-acyl-sn-glycerol-3-phosphate acyltransferase (SLC1, YDL052C, P33333); Glycerol-3-phosphate O-acyltransferase 1 (GPT1, YBL011W, P32784); Glycerol-3-phosphate O-acyltransferase 2 (GPT2, YKR067W, P36148); Lysophospholipid acyltransferase (ALE1, YOR175C, Q08548); CDP-diacylglycerol--glycerol-3-phosphate 3-phosphatidyltransferase (PGS1, YCL004W, P25578); Phosphatidate cytidylyltransferase (CDS1, YBR029C, P38221); Cardiolipin synthase (CRD1, YDL142C, Q07560); Lipase 5 (TGL5, YOR081C, Q12043); Lipase 4 (TGL4, YKR089C, P36165); Phosphatidylglycerophosphatase GEP4, mitochondrial (GEP4, YHR100C, P38812); Taz1p (N1NWI7); Cld1p (N1P9W4); Mitochondrial distribution and morphology protein 35 (MDM35, YKL053C-A, O60200); Mitochondrial distribution and morphology protein 10 (MDM10, YAL010C, P18409); Maintenance of mitochondrial morphology protein 1 (MMM1, YLL006W, P41800); Mitochondrial distribution and morphology protein 34 (MDM34, YGL219C, P53083); Phosphatidate cytidylyltransferase, mitochondrial (TAM41, YGR046W, P53230); Protein UPS1, mitochondrial (UPS1, YLR193C, Q05776); Lysophosphatidic acid:oleoyl-CoA acyltransferase 1 (LOA1, YPR139C, Q06508); Mitochondrial distribution and morphology protein 12 (MDM12, YOL009C, Q92328)

Metabolites:
Coenzyme A; Glycerol 3-phosphate; Pyrophosphate; LPA(16:0/0:0); Cytidine triphosphate; Palmityl-CoA; Dihydroxyacetone phosphate; Cytidine monophosphate; NADPH; NADP; hexadec-2-enoyl-CoA; palmitoyl-CoA; hydron; water; phosphate; PA(16:0/16:1(9Z)); CL(12:0/15:1(11Z)/20:1(11Z)/25:1(11Z)); 1-MLCL(0:0/16:0/16:0/16:0); 2-MLCL(16:0/16:0/16:0/0:0); CDP-DG(12:0/15:1(11Z)); CDP-DG(20:1(11Z)/25:1(11Z)); PA(12:0/15:1(11Z)); PGP(16:0/16:0); PG(16:0/16:0); Glycerone phosphate